One subsystem of AGORA2 Campylobacter jejuni subsp jejuni P110B, a genome-scale metabolic model of Campylobacter jejuni subsp jejuni P110B, version 2.01: 9 reactions and 13 genes.

reaction | equation | compartment | EC | gene rule | PMID
gluconate 2-dehydrogenase (acceptor) | FAD + D-gluconate → 2-Dehydro-D-gluconate + FADH2 | cytosol | 1.1.99.3 | CJJP110B_RS0106785 | -
Sedoheptulose 1,7-bisphosphate D-glyceraldehyde-3-phosphate-lyase | Sedoheptulose 1,7-bisphosphate ⇌ Dihydroxyacetone phosphate + D-Erythrose 4-phosphate | cytosol | 4.1.2.13 | CJJP110B_RS0106575 | -
Transaldolase | Glyceraldehyde 3-phosphate + Sedoheptulose 7-phosphate ⇌ D-Erythrose 4-phosphate + D-Fructose 6-phosphate | cytosol | 2.2.1.2 | 885273.3.1437_41.peg | -
Transketolase | D-Erythrose 4-phosphate + D-xylulose 5-phosphate(2-) ⇌ D-Fructose 6-phosphate + Glyceraldehyde 3-phosphate | cytosol | 2.2.1.1 | 885273.3.83_42.peg | -
D-xylulose-5-phosphate:thiamin diphosphate glycolaldehydetransferase | H+ + Thiamine diphosphate + D-xylulose 5-phosphate(2-) ⇌ alpha,beta-Dihydroxyethyl-ThDP + Glyceraldehyde 3-phosphate | cytosol | - | WP_002858717.1 | -
Transketolase | alpha-D-Ribose 5-phosphate + D-xylulose 5-phosphate(2-) ⇌ Glyceraldehyde 3-phosphate + Sedoheptulose 7-phosphate | cytosol | 2.2.1.1 | 885273.3.83_42.peg | -
Phosphoribosylpyrophosphate Synthetase | ATP + alpha-D-Ribose 5-phosphate ⇌ AMP + H+ + 5-Phospho-alpha-D-ribose 1-diphosphate | cytosol | 2.7.6.1 | WP_002853293.1 or CJJP110B_RS0102610 | -
Ribose-5-Phosphate Isomerase | alpha-D-Ribose 5-phosphate ⇌ D-ribulose 5-phosphate(2-) | cytosol | 5.3.1.6 | WP_002853308.1 or CJJP110B_RS0102645 | -
Ribulose 5-Phosphate 3-Epimerase | D-ribulose 5-phosphate(2-) ⇌ D-xylulose 5-phosphate(2-) | cytosol | 5.1.3.1 | (WP_002858571.1 or CJJP110B_RS0104230) or (WP_002872112.1 or CJJP110B_RS0107575) | -

Genes: CJJP110B_RS0106785, CJJP110B_RS0106575, WP_002853293.1, CJJP110B_RS0102610, WP_002858571.1, CJJP110B_RS0104230, WP_002872112.1, CJJP110B_RS0107575, WP_002853308.1, CJJP110B_RS0102645, 885273.3.1437_41.peg, WP_002858717.1, 885273.3.83_42.peg

Subsystem: Pentose phosphate pathway